One subsystem of GCA_000828055.2 (dienerlab/2026_strain_course), a genome-scale metabolic model of an organism or community that the file does not name: 29 reactions and 18 genes.

reaction | equation | compartment | EC | gene rule | PMID
Succinyl-CoA:acetyl-CoA C-acyltransferase | CoA + 3-Oxoadipyl-CoA → Acetyl-CoA + Succinyl-CoA | cytosol | 2.3.1.16, 2.3.1.9 | CP010523_2_1381 or CP010523_2_2150 or CP010523_2_2710 or CP010523_2_2763 or CP010523_2_2782 or CP010523_2_4885 or CP010523_2_843 | -
acetyl-CoA:propanoyl-CoA 2-C-acetyltransferase | Acetyl-CoA + Propionyl-CoA ⇌ CoA + 2-Methylacetoacetyl-CoA | cytosol | 2.3.1.16, 2.3.1.9 | CP010523_2_1381 or CP010523_2_2150 or CP010523_2_2710 or CP010523_2_2763 or CP010523_2_2782 or CP010523_2_4885 or CP010523_2_843 | -
butanoyl-CoA:acetyl-CoA C-butanoyltransferase | Acetyl-CoA + Butyryl-CoA ⇌ CoA + 3-Oxohexanoyl-CoA | cytosol | 2.3.1.16, 2.3.1.9 | CP010523_2_1381 or CP010523_2_2150 or CP010523_2_2710 or CP010523_2_2763 or CP010523_2_2782 or CP010523_2_4885 or CP010523_2_843 | -
Octanoyl-CoA:acetyl-CoA C-acyltransferase | Acetyl-CoA + Octanoyl-CoA ⇌ CoA + 3-Oxodecanoyl-CoA | cytosol | 2.3.1.16, 2.3.1.9 | CP010523_2_1381 or CP010523_2_2150 or CP010523_2_2710 or CP010523_2_2763 or CP010523_2_2782 or CP010523_2_4885 or CP010523_2_843 | -
myristoyl-CoA:acetylCoA C-myristoyltransferase | Acetyl-CoA + Myristoyl-CoA ⇌ CoA + 3-Oxopalmitoyl-CoA | cytosol | 2.3.1.16, 2.3.1.9 | CP010523_2_1381 or CP010523_2_2150 or CP010523_2_2710 or CP010523_2_2763 or CP010523_2_2782 or CP010523_2_4885 or CP010523_2_843 | -
Decanoyl-CoA:acetyl-CoA C-acyltransferase | Acetyl-CoA + Decanoyl-CoA ⇌ CoA + 3-Oxododecanoyl-CoA | cytosol | 2.3.1.16, 2.3.1.9 | CP010523_2_1381 or CP010523_2_2150 or CP010523_2_2710 or CP010523_2_2763 or CP010523_2_2782 or CP010523_2_4885 or CP010523_2_843 | -
Hexanoyl-CoA:acetyl-CoA C-acyltransferase | Acetyl-CoA + Hexanoyl-CoA ⇌ CoA + 3-Oxooctanoyl-CoA | cytosol | 2.3.1.16, 2.3.1.9 | CP010523_2_1381 or CP010523_2_2150 or CP010523_2_2710 or CP010523_2_2763 or CP010523_2_2782 or CP010523_2_4885 or CP010523_2_843 | -
rxn03796 | CoA + Benzoyl acetyl-CoA ⇌ H+ + Acetyl-CoA + Benzoyl-CoA | cytosol | 2.3.1.16, 2.3.1.9 | CP010523_2_1381 or CP010523_2_2150 or CP010523_2_2710 or CP010523_2_2763 or CP010523_2_2782 or CP010523_2_4885 or CP010523_2_843 | -
Acyl-CoA:acetyl-CoA C-acyltransferase | Acetyl-CoA + Acyl-CoA ⇌ CoA + 3-Oxoacyl-CoA | cytosol | 2.3.1.16, 2.3.1.9 | CP010523_2_1381 or CP010523_2_2150 or CP010523_2_2710 or CP010523_2_2763 or CP010523_2_2782 or CP010523_2_4885 or CP010523_2_843 | -
Lauroyl-CoA:acetyl-CoA C-acyltransferase | Acetyl-CoA + Lauroyl-CoA ⇌ CoA + 3-Oxotetradecanoyl-CoA | cytosol | 2.3.1.16, 2.3.1.9 | CP010523_2_1381 or CP010523_2_2150 or CP010523_2_2710 or CP010523_2_2763 or CP010523_2_2782 or CP010523_2_4885 or CP010523_2_843 | -
rxn07681 | Acetyl-CoA + OPC6-CoA ⇌ CoA + 3-Oxo-OPC8-CoA | cytosol | 2.3.1.16, 2.3.1.9 | CP010523_2_1381 or CP010523_2_2150 or CP010523_2_2710 or CP010523_2_2763 or CP010523_2_2782 or CP010523_2_4885 or CP010523_2_843 | -
rxn07685 | Acetyl-CoA + OPC4-CoA ⇌ CoA + 3-Oxo-OPC6-CoA | cytosol | 2.3.1.16, 2.3.1.9 | CP010523_2_1381 or CP010523_2_2150 or CP010523_2_2710 or CP010523_2_2763 or CP010523_2_2782 or CP010523_2_4885 or CP010523_2_843 | -
rxn07689 | Acetyl-CoA + (+)-7-Isojasmonic acid CoA ⇌ CoA + 3-Oxo-OPC4-CoA | cytosol | 2.3.1.16, 2.3.1.9 | CP010523_2_1381 or CP010523_2_2150 or CP010523_2_2710 or CP010523_2_2763 or CP010523_2_2782 or CP010523_2_4885 or CP010523_2_843 | -
rxn07727 | Acetyl-CoA + (4Z,7Z,10Z,13Z,16Z,19Z)-Docosahexaenoyl-CoA ⇌ CoA + (6Z,9Z,12Z,15Z,18Z,21Z)-3-Oxotetracosahexa-6,9,12,15,18,21-enoyl-CoA | cytosol | 2.3.1.16, 2.3.1.9 | CP010523_2_1381 or CP010523_2_2150 or CP010523_2_2710 or CP010523_2_2763 or CP010523_2_2782 or CP010523_2_4885 or CP010523_2_843 | -
rxn07743 | Acetyl-CoA + (4Z,7Z,10Z,13Z,16Z)-Docosapentaenoyl-CoA ⇌ CoA + (6Z,9Z,12Z,15Z,18Z)-3-Oxotetracosapenta-6,9,12,15,18-enoyl-CoA | cytosol | 2.3.1.16, 2.3.1.9 | CP010523_2_1381 or CP010523_2_2150 or CP010523_2_2710 or CP010523_2_2763 or CP010523_2_2782 or CP010523_2_4885 or CP010523_2_843 | -
7-methyl-3-oxo-6-octenoyl-CoA:acetyl-CoA C-acyltransferase | CoA + 7-Methyl-3-oxo-6-octenoyl-CoA ⇌ Acetyl-CoA + 5-Methylhex-4-enoyl-CoA | cytosol | 2.3.1.16, 2.3.1.9 | CP010523_2_1381 or CP010523_2_2150 or CP010523_2_2710 or CP010523_2_2763 or CP010523_2_2782 or CP010523_2_4885 or CP010523_2_843 | -
3-methylcrotonyl-CoA:acetyl-CoA C-acyltransferase | CoA + 5-Methyl-3-oxo-4-hexenoyl-CoA ⇌ H+ + Acetyl-CoA + Dimethylacryloyl-CoA | cytosol | 2.3.1.16, 2.3.1.9 | CP010523_2_1381 or CP010523_2_2150 or CP010523_2_2710 or CP010523_2_2763 or CP010523_2_2782 or CP010523_2_4885 or CP010523_2_843 | -
L-Leucine:2-oxoglutarate aminotransferase | 2-Oxoglutarate + L-Leucine ⇌ L-Glutamate + 4MOP | cytosol | 2.6.1.6, 2.6.1.42 | CP010523_2_2829 or CP010523_2_3417 or CP010523_2_4799 or CP010523_2_4952 | -
L-Valine:2-oxoglutarate aminotransferase | 2-Oxoglutarate + L-Valine ⇌ L-Glutamate + 3-Methyl-2-oxobutanoate | cytosol | 2.6.1.6, 2.6.1.42 | CP010523_2_2829 or CP010523_2_3417 or CP010523_2_4799 or CP010523_2_4952 | -
L-Isoleucine:2-oxoglutarate aminotransferase | 2-Oxoglutarate + L-Isoleucine ⇌ L-Glutamate + 3MOP | cytosol | 2.6.1.6, 2.6.1.42 | CP010523_2_2829 or CP010523_2_3417 or CP010523_2_4799 or CP010523_2_4952 | -
(S)-3-methyl-2-oxopentanoate:NAD+ 2-oxidoreductase (CoA-methylbutanoylating) | NAD + CoA + 3MOP → CO2 + NADH + 2-Methylbutyryl-CoA | cytosol | 1.2.1.25 | CP010523_2_3636 and CP010523_2_4114 | -
3-methyl-2-oxobutanoate:NAD+ oxidoreductase (CoA-mehtylpropanoylating) | NAD + CoA + 3-Methyl-2-oxobutanoate → CO2 + NADH + Isobutyryl-CoA | cytosol | 1.2.1.25 | CP010523_2_3636 and CP010523_2_4114 | -
4-methyl-2-oxopentanoate:NAD+ oxidoreductase (CoA-mehtylpropanoylating) | NAD + CoA + 4MOP → CO2 + NADH + Isovaleryl-CoA | cytosol | 1.2.1.25 | CP010523_2_3636 and CP010523_2_4114 | -
(S)-3-Hydroxybutanoyl-CoA hydro-lyase | (S)-3-Hydroxybutyryl-CoA ⇌ H2O + Crotonyl-CoA | cytosol | 4.2.1.55 | CP010523_2_2792 | -
(3R)-3-Hydroxybutanoyl-CoA hydro-lyase | (R)-3-Hydroxybutanoyl-CoA ⇌ H2O + Crotonyl-CoA | cytosol | 4.2.1.55 | CP010523_2_2792 | -
rxn03874 | H2O + H+ + Crotonyl-CoA ⇌ 3-Hydroxybutanoyl-CoA | cytosol | 4.2.1.55 | CP010523_2_2792 | -
(2S,3S)-3-Hydroxy-2-methylbutanoyl-CoA hydro-liase | 2-methyl-3-hydroxy-butyryl-CoA ⇌ H2O + Tiglyl-CoA | cytosol | 4.2.1.17 | CP010523_2_1382 or CP010523_2_2785 or CP010523_2_2786 or CP010523_2_4884 | -
acetyl-CoA C-acyltransferase, putative / 3-ketoacyl-CoA thiolase, putative | CoA + 3alpha,7alpha-Dihydroxy-5beta-24-oxocholestanoyl-CoA → Propionyl-CoA + Chenodeoxyglycocholoyl-CoA | cytosol | 2.3.1.16, 2.3.1.9 | CP010523_2_1381 or CP010523_2_2150 or CP010523_2_2710 or CP010523_2_2763 or CP010523_2_2782 or CP010523_2_4885 or CP010523_2_843 | -
3-ketoacyl-CoA thiolase | CoA + 3-Oxostearoyl-CoA → H+ + Acetyl-CoA + Palmitoyl-CoA | cytosol | 2.3.1.16, 2.3.1.9 | CP010523_2_1381 or CP010523_2_2150 or CP010523_2_2710 or CP010523_2_2763 or CP010523_2_2782 or CP010523_2_4885 or CP010523_2_843 | -

Genes: CP010523_2_1381, CP010523_2_2150, CP010523_2_2710, CP010523_2_2763, CP010523_2_2782, CP010523_2_4885, CP010523_2_843, CP010523_2_2829, CP010523_2_3417, CP010523_2_4799, CP010523_2_4952, CP010523_2_3636, CP010523_2_4114, CP010523_2_2792, CP010523_2_1382, CP010523_2_2785, CP010523_2_2786, CP010523_2_4884

Subsystem: L-isoleucine degradation I